Arnold2014_fum2_Cntl_Loopless (HAHerrmann/FluxSamplingCol0Fum2): gluconeogenesis, glycolysis
Organism: Arabidopsis thaliana
4 reactions and 12 genes.

- H2O, water + Phosphoenolpyruvate ⇌ 2-Phosphoglycerate in the cytosol. Enolase (EC 4.2.1.11), encoded by 2*(ENOC [AT2G29560] or LOS2 [AT2G36530]).
- 2-Phosphoglycerate ⇌ 3-Phosphoglycerate in the cytosol. PGA mutase (EC 5.4.2.1), encoded by AT5G04120 or AT3G50520 or iPGAM1 [AT1G09780] or iPGAM2 [AT3G08590].
- 3-Phosphoglycerate + ATP ⇌ 3-Phospho-D-glyceroyl phosphate + ADP in the cytosol. PGA kinase (EC 2.7.2.3), encoded by PGK1 [AT3G12780] or PGK [AT1G79550].
- NAD+ + Glyceraldehyde 3-phosphate + Orthophosphate ⇌ NADH + 3-Phospho-D-glyceroyl phosphate in the cytosol. GAP dehydrogenase (EC 1.2.1.12), encoded by 4*(GAPC1 [AT3G04120] or GAPC2 [AT1G13440]).

Genes: 2*, ENOC, LOS2, AT5G04120, AT3G50520, iPGAM1, iPGAM2, PGK1, PGK, 4*, GAPC1, GAPC2